A KEGG organism pathway
Organism: Luteolibacter sp. Populi (Prokaryotes > Bacteria > Verrucomicrobiota > Luteolibacter)
Genes are placed on KEGG's reference pathway by orthology. The organism may not use every step.
Only part of this genome's gene assignments is listed here.

[Reaction sequence 1 (genes listed for only part of it)]
1) Sulfate => Adenylyl sulfate. ATP + Sulfate <=> Diphosphate + Adenylyl sulfate (R00529, EC 2.7.7.4). Catalysed by sulfate adenylyltransferase subunit 1: cysN (ABWK72_13430); sulfate adenylyltransferase subunit 2: cysD (ABWK72_13435).
2) Adenylyl sulfate => 3'-Phosphoadenylyl sulfate. ATP + Adenylyl sulfate <=> ADP + 3'-Phosphoadenylyl sulfate (R00509, EC 2.7.1.25). Catalysed by adenylylsulfate kinase: cysC (ABWK72_13440).
3) 3'-Phosphoadenylyl sulfate => Sulfite. Reaction R02021.
4) Sulfite => Hydrogen sulfide. Reaction R00858 or R00859.

[Further reactions]
* Hydrogen sulfide => L-Cysteine. O-Acetyl-L-serine + Hydrogen sulfide <=> L-Cysteine + Acetate (R00897, EC 2.5.1.47). Catalysed by cysteine synthase: cysK (ABWK72_03440).

The pathway described above: Sulfur cycle - Luteolibacter sp. Populi
KEGG pathway lup01320
Class: Pathway map

[Modules complete in this genome]
* Cysteine biosynthesis, serine => cysteine (M00021)
* Assimilatory sulfate reduction, sulfate => H2S (M00176)
